L-rhamnose degradation I in an organism or community that the file does not name
Subsystem of output_orthofinder_from_CFT073 (PaulineGHG/aucomana), a genome-scale metabolic model of an organism or community that the file does not name. It holds 3 reactions and 3 genes.

- β-L-rhamnopyranose ⇌ keto-L-rhamnulose in the cytosol. L-rhamnose isomerase, encoded by UTI89_C4486.
- L-rhamnulofuranose + ATP → H+ + L-rhamnulose 1-phosphate + ADP in the cytosol. Rhamnulokinase, encoded by UTI89_C4487.
- L-rhamnulose 1-phosphate ⇌ (S)-lactaldehyde + glycerone phosphate in the cytosol. Rhamnulose-1-phosphate aldolase, encoded by UTI89_C4485.

Genes: UTI89_C4486, UTI89_C4487, UTI89_C4485